One subsystem of 888060.3 (emmamglass/ProbioticsAndWomensHealth), a genome-scale metabolic model of Centipeda periodontii DSM 2778: 4 reactions and 5 genes.
The model file names no subsystems; reactions are grouped by the subsystem or pathway that their identifiers have in BiGG, VMH, KEGG or MetaCyc, so a group may be only a fragment of its pathway.
The model names genes by KEGG entries, such as dia:Dtpsy_1592. These are probably homologs, not this organism's own genes.

- cis-1,3-Dichloropropene + H2O <=> cis-3-Chloro-2-propene-1-ol + H+ + Cl- in the cytosol. cis-1,3-Dichloropropene chlorohydrolase (EC 3.8.1.5), encoded by dia:Dtpsy_1592.
- Dutch liquid + H2O <=> 2-Chloroethanol + H+ + Cl- in the cytosol. 1,2-Dichloroethane halidohydrolase (EC 3.8.1.5), encoded by dia:Dtpsy_1592.
- trans-1,3-Dichloropropene + H2O <=> trans-3-Chloro-2-propene-1-ol + H+ + Cl- in the cytosol. trans-1,3-Dichloropropene chlorohydrolase (EC 3.8.1.5), encoded by dia:Dtpsy_1592.
- Ethyne + H2O + ATP + H+ + Reducedferredoxin <=> Ethylene + ADP + Phosphate + Oxidizedferredoxin in the cytosol. Reduced Ferredoxin:Acetylene Oxidoreductase (Atp-Hydrolysing) (EC 1.18.6.1), encoded by selt:BCS37_03900 or mka:MK1416 or ssg:Selsp_1203 or sted:SPTER_06310.

Genes: dia:Dtpsy_1592, selt:BCS37_03900, mka:MK1416, ssg:Selsp_1203, sted:SPTER_06310

Subsystem: Chloroalkane and chloroalkene degradation